One subsystem of Gemmata_massiliana (AuReMe/HoloInteract), a genome-scale metabolic model of Gemmata massiliana: 3 reactions and 1 gene.

1. arsenate reductase ArsC
   arsenate + glutathione + a reduced glutaredoxin + 2 H+ => arsenous acid + a [glutaredoxin]-glutathione disulfide + H2O  (cytosol)
   Genes: SOIL9_RS22165

2. RXN-21019
   arsenous acid + 3 glutathione => arsenic triglutathione + 3 H2O  (cytosol)

3. RXN-22315
   arsenous acid <=> arsenite + H+  (cytosol)

Subsystem: arsenic detoxification (yeast)